tRNA Charging in an organism or community that the file does not name
Subsystem of iPC815 (SBRG/bigg_models_data), a genome-scale metabolic model of an organism or community that the file does not name. It holds 20 reactions and 21 genes.

- L-Alanine + ATP + tRNA(Ala) → L-Alanyl-tRNA(Ala) + Diphosphate + AMP in the cytosol. Alanyl-tRNA synthetase (EC 6.1.1.7), encoded by YPO3305.
- tRNA(Arg) + L-arginine + ATP → Diphosphate + L-Arginyl-tRNA(Arg) + AMP in the cytosol. Arginyl-tRNA synthetase (EC 6.1.1.19), encoded by YPO2046.
- tRNA(Asn) + L-Asparagine + ATP → Diphosphate + AMP + L-Asparaginyl-tRNA(Asn) in the cytosol. Asparaginyl-tRNA synthetase (EC 6.1.1.22), encoded by YPO1412.
- TRNA(Asp) + L-Aspartate + ATP → L-Aspartyl-tRNA(Asp) + AMP + Diphosphate in the cytosol. Aspartyl-tRNA synthetase (EC 6.1.1.12, 6.1.1.23), encoded by YPO2053.
- tRNA(Cys) + L-Cysteine + ATP → Diphosphate + L-Cysteinyl-tRNA(Cys) + AMP in the cytosol. Cysteinyl-tRNA synthetase (EC 6.1.1.15, 6.1.1.16), encoded by YPO3073.
- ATP + L-Glutamine + tRNA(Gln) → Diphosphate + AMP + L-Glutaminyl-tRNA(Gln) in the cytosol. Glutaminyl-tRNA synthetase (EC 6.1.1.18), encoded by YPO2630.
- Glycine + tRNA(Gly) + ATP → Diphosphate + Glycyl-tRNA(Gly) + AMP in the cytosol. Glycyl-tRNA synthetase (EC 6.1.1.14), encoded by (YPO4071) and (YPO4072).
- tRNA(His) + L-Histidine + ATP → Diphosphate + L-Histidyl-tRNA(His) + AMP in the cytosol. Histidyl-tRNA synthetase (EC 6.1.1.21), encoded by YPO2878.
- tRNA(Ile) + L-Isoleucine + ATP → Diphosphate + AMP + L-Isoleucyl-tRNA(Ile) in the cytosol. Isoleucyl-tRNA synthetase (EC 6.1.1.5), encoded by YPO0475.
- L-Leucine + tRNA(Leu) + ATP → Diphosphate + L-Leucyl-tRNA(Leu) + AMP in the cytosol. Leucyl-tRNA synthetase (EC 6.1.1.4), encoded by YPO2610.
- tRNA(Lys) + ATP + L-Lysine → Diphosphate + L-Lysine-tRNA (Lys) + AMP in the cytosol. Lysyl-tRNA synthetase (EC 6.1.1.6), encoded by YPO0888.
- tRNA(Met) + L-Methionine + ATP → L-Methionyl-tRNA (Met) + Diphosphate + AMP in the cytosol. Methionyl-tRNA synthetase (EC 6.1.1.10), encoded by YPO1522.
- L-Methionyl-tRNA (Met) + 10-Formyltetrahydrofolate → H+ + N-Formylmethionyl-tRNA + 5;6;7;8-Tetrahydrofolate in the cytosol. Methionyl-tRNA formyltransferase (EC 2.1.2.9), encoded by YPO0241.
- L-Phenylalanine + tRNA(Phe) + ATP → Diphosphate + L-Phenylalanyl-tRNA(Phe) + AMP in the cytosol. Phenylalanyl-tRNA synthetase (EC 6.1.1.20), encoded by (YPO2428) and (YPO2429).
- L-Proline + tRNA(Pro) + ATP → L-Prolyl-tRNA(Pro) + AMP + Diphosphate in the cytosol. Prolyl-tRNA synthetase (EC 6.1.1.15), encoded by YPO1068.
- tRNA(Ser) + L-Serine + ATP → L-Seryl-tRNA(Ser) + AMP + Diphosphate in the cytosol. Seryl-tRNA synthetase (EC 6.1.1.11), encoded by YPO1379.
- L-Serine + tRNA(SeCys) + ATP → Diphosphate + L-Seryl-tRNA(Sec) + AMP in the cytosol. Seryl-tRNA synthetase (selenocystein) (EC 6.1.1.11), encoded by YPO1379.
- L-Seryl-tRNA(Sec) + Selenophosphate → Phosphate + H+ + L-Selenocysteinyl-tRNA(Sec) in the cytosol. selenocysteine synthase (EC 2.9.1.1), encoded by YPO4054.
- L-Threonine + tRNA(Thr) + ATP → L-Threonyl-tRNA(Thr) + AMP + Diphosphate in the cytosol. Threonyl-tRNA synthetase (EC 6.1.1.3), encoded by YPO2433.
- tRNA(Trp) + L-Tryptophan + ATP → Diphosphate + L-Tryptophanyl-tRNA(Trp) + AMP in the cytosol. Tryptophanyl-tRNA synthetase (EC 6.1.1.2), encoded by YPO0157.

Genes: YPO3305, YPO2046, YPO1412, YPO2053, YPO3073, YPO0241, YPO2630, YPO4071, YPO4072, YPO2878, YPO0475, YPO2610, YPO0888, YPO1522, YPO2428, YPO2429, YPO1068, YPO4054, YPO1379, YPO2433, YPO0157